Path2Models BMID000000141794: Glutathione metabolism
Organism: Halanaerobium sp. (strain sapolanicus)
11 reactions and 11 genes.
The model assigns no subsystems; reactions are grouped by the KEGG pathway of their KEGG reaction, so a group may be only a fragment of its pathway. Arrows are two-way because the pipeline did not curate directions.

1. 6-phospho-D-gluconate:NADP+ 2-oxidoreductase (decarboxylating) (MNXR2793_i), EC 1.1.1.-, 1.1.1.44
   CO(2) + D-ribulose 5-phosphate(2-) + NADPH <-> 6-phosphonatooxy-D-gluconate + NADP(+)  (intracellular)
   Genes: Halsa_0820 or MetaCyc_GHYV_824_MONOMER

2. D-glucose-6-phosphate:NADP+ 1-oxidoreductase (MNXR2456_i), EC 1.1.1.49
   H(+) + 6-O-phosphono-D-glucono-1,5-lactone + NADPH <-> NADP(+) + beta-D-glucose 6-phosphate(2-)  (intracellular)
   Genes: Halsa_0822 or MetaCyc_GHYV_826_MONOMER

3. Isocitrate:NADP+ oxidoreductase (decarboxylating) (MNXR31729_i), EC 1.1.1.42
   CO(2) + 2-oxoglutarate + NADPH <-> NADP(+) + isocitrate(3-)  (intracellular)
   Genes: Halsa_2046

4. (5-Glutamyl)-peptide:amino-acid 5-glutamyltransferase (MNXR48635_i), EC 2.3.2.2
   H2O + R-S-Glutathione <-> H(+) + R-S-Cysteinylglycine + L-glutamate  (intracellular)
   Genes: Halsa_0760

5. L-glutamate:L-cysteine gamma-ligase (ADP-forming) (MNXR32879_i), EC 6.3.2.2
   H(+) + L-gamma-glutamyl-L-cysteinate(1-) + ADP + phosphate <-> ATP + L-cysteine zwitterion + L-glutamate  (intracellular)
   Genes: Halsa_2340 or MetaCyc_GHYV_1209_MONOMER or MetaCyc_GHYV_2407_MONOMER

6. L-cysteinylglycine dipeptidase (MNXR718_i), EC 3.4.11.1, 3.4.11.2, 3.4.11.23, 3.4.13.-, 3.4.13.18, 3.4.13.3
   H2O + L-cysteinylglycine <-> glycine + L-cysteine zwitterion  (intracellular)

7. gamma-L-glutamyl-L-cysteine:glycine ligase (ADP-forming) (MNXR2832_i), EC 6.3.2.3
   H(+) + glutathione + ADP + phosphate <-> glycine + ATP + L-gamma-glutamyl-L-cysteinate(1-)  (intracellular)
   Genes: MetaCyc_GHYV_961_MONOMER

8. glutathione gamma-glutamylaminopeptidase (MNXR31648_i), EC 2.3.2.2, 3.4.11.4, 3.4.19.13
   H2O + glutathione <-> L-cysteinylglycine + L-glutamate  (intracellular)
   Genes: Halsa_0760

9. glutathione:L-amino-acid 5-glutamyltransferase (MNXR54737_i), EC 2.3.2.2
   H(+) + an L-amino acid + glutathione <-> 5-L-glutamyl amino acid + L-cysteinylglycine  (intracellular)
   Genes: Halsa_0760 or MetaCyc_GHYV_764_MONOMER

10. (5-L-Glutamyl)-L-amino-acid 5-glutamyltransferase (cyclizing) (MNXR54280_i), EC 2.3.2.4
   H(+) + an L-amino acid + 5-oxo-L-prolinate <-> 5-L-glutamyl amino acid  (intracellular)

11. 5-oxo-L-proline amidohydrolase (ATP-hydrolysing) (MNXR33124_i), EC 3.5.2.9
   2 H2O + ATP + 5-oxo-L-prolinate <-> H(+) + ADP + L-glutamate + phosphate  (intracellular)